One subsystem of iCTH665 (maranasgroup/iCTH669), a genome-scale metabolic model of an organism or community that the file does not name: 4 reactions and 3 genes.
The model file names no subsystems; reactions are grouped by the subsystem or pathway that their identifiers have in BiGG, VMH, KEGG or MetaCyc, so a group may be only a fragment of its pathway.

reaction | equation | compartment | EC | gene rule | PMID
CDP-diacylglycerol:phosphatidylglycerol 3-phosphatidyltransferase | 0.001 cpd11427_c + 0.001 Phosphatidylglycerol_c => 0.001 Cardiolipin_c + CMP_c + H plus c | cytosol | 2.7.8.- | GenBank_phospholipase_D/Transphosphatidylase_Clo1313_0853 | -
Glycerol 3 phosphate dehydrogenase  NAD | Glycerone phosphate c + H plus c + NADH_c => Glycerol 3 phosphate c + NAD_c | cytosol | 1.1.1.8, 1.1.1.94 | GenBank_NAD__dependent_glycerol__3__phosphate_dehydrogenase_domain_protein_Clo1313_1192 | -
CDP-diacylglycerol:sn-glycerol-3-phosphate 3-phosphatidyltransferase | 0.001 cpd11427_c + Glycerol 3 phosphate c => CMP_c + 0.001 cpd11454_c | cytosol | 2.7.8.5 | GenBank_CDP__diacylglycerol/glycerol__3__phosphate_3__phosphatidyltransferase_Clo1313_1276 | -
cardiolipin synthase | 0.002 Phosphatidylglycerol_c => 0.001 Cardiolipin_c + Glycerol_c | cytosol | 2.7.8.- | GenBank_phospholipase_D/Transphosphatidylase_Clo1313_0853 | -

Subsystem: Glycerophospholipid metabolism